A KEGG organism pathway
Organism: Aquimarina sp. AD10 (Prokaryotes > Bacteria > Bacteroidota > Aquimarina)
The steps and any description are KEGG's general ones. This genome's genes are matched to them by orthology.
Only part of this genome's gene assignments is listed here.

## Reactions
- Taurine => 5-L-Glutamyl-taurine. (5-L-Glutamyl)-peptide + Taurine <=> Peptide + 5-L-Glutamyl-taurine (R01687, EC 2.3.2.2). Catalysed by gamma-glutamyltranspeptidase / glutathione hydrolase: ggt (D1816_01485).

This pathway is Taurine and hypotaurine metabolism - Aquimarina sp. AD10.
KEGG pathway aqd00430
Class: Metabolism > Metabolism of other amino acids
